One subsystem of 2015_08_06_model (marichards/methanococcus), a genome-scale metabolic model of an organism or community that the file does not name: 8 reactions and 1 gene.

- ATP + UDP ⇌ ADP + UTP in the cytosol. ATP:nucleoside-diphosphate phosphatransferase (EC 2.7.4.6), encoded by mmp0283.
- ATP + dADP ⇌ ADP + dATP in the cytosol. ATP:nucleoside-diphosphate phosphatransferase (EC 2.7.4.6), encoded by mmp0283.
- ATP + CDP ⇌ ADP + CTP in the cytosol. ATP:nucleoside-diphosphate phosphatransferase (EC 2.7.4.6), encoded by mmp0283.
- ATP + dCDP ⇌ ADP + dCTP in the cytosol. ATP:nucleoside-diphosphate phosphatransferase (EC 2.7.4.6), encoded by mmp0283.
- ATP + IDP ⇌ ADP + ITP in the cytosol. ATP:nucleoside-diphosphate phosphatransferase (EC 2.7.4.6), encoded by mmp0283.
- ATP + dTDP ⇌ ADP + TTP in the cytosol. ATP:nucleoside-diphosphate phosphatransferase (EC 2.7.4.6), encoded by mmp0283.
- ATP + dGDP ⇌ ADP + dGTP in the cytosol. ATP:nucleoside-diphosphate phosphatransferase (EC 2.7.4.6), encoded by mmp0283.
- ATP + GDP ⇌ ADP + GTP in the cytosol. ATP:nucleoside-diphosphate phosphatransferase (EC 2.7.4.6), encoded by mmp0283.

Subsystem: Purine Conversions; Pyrimidine Conversions